One subsystem of I46 (AGStecher/OMM12-Resource), a genome-scale metabolic model of [Clostridium] innocuum: 46 reactions and 4 genes.

- CoA + 3-Oxoadipyl-CoA → Acetyl-CoA + Succinyl-CoA in the cytosol. Succinyl-CoA:acetyl-CoA C-acyltransferase (EC 2.3.1.9, 2.3.1.16), encoded by QQR26025_1 or QQR26026_1.
- Acetyl-CoA + Propionyl-CoA ⇌ CoA + 2-Methylacetoacetyl-CoA in the cytosol. acetyl-CoA:propanoyl-CoA 2-C-acetyltransferase (EC 2.3.1.9, 2.3.1.16), encoded by QQR26025_1 or QQR26026_1.
- Acetyl-CoA + Butyryl-CoA ⇌ CoA + 3-Oxohexanoyl-CoA in the cytosol. butanoyl-CoA:acetyl-CoA C-butanoyltransferase (EC 2.3.1.9, 2.3.1.16), encoded by QQR26025_1 or QQR26026_1.
- Acetyl-CoA + Octanoyl-CoA ⇌ CoA + 3-Oxodecanoyl-CoA in the cytosol. Octanoyl-CoA:acetyl-CoA C-acyltransferase (EC 2.3.1.9, 2.3.1.16), encoded by QQR26025_1 or QQR26026_1.
- Acetyl-CoA + Myristoyl-CoA ⇌ CoA + 3-Oxopalmitoyl-CoA in the cytosol. myristoyl-CoA:acetylCoA C-myristoyltransferase (EC 2.3.1.9, 2.3.1.16), encoded by QQR26025_1 or QQR26026_1.
- Acetyl-CoA + Decanoyl-CoA ⇌ CoA + 3-Oxododecanoyl-CoA in the cytosol. Decanoyl-CoA:acetyl-CoA C-acyltransferase (EC 2.3.1.9, 2.3.1.16), encoded by QQR26025_1 or QQR26026_1.
- Acetyl-CoA + Hexanoyl-CoA ⇌ CoA + 3-Oxooctanoyl-CoA in the cytosol. Hexanoyl-CoA:acetyl-CoA C-acyltransferase (EC 2.3.1.9, 2.3.1.16), encoded by QQR26025_1 or QQR26026_1.
- CoA + Benzoyl acetyl-CoA ⇌ H+ + Acetyl-CoA + Benzoyl-CoA in the cytosol. rxn03796 (EC 2.3.1.9, 2.3.1.16), encoded by QQR26025_1 or QQR26026_1.
- Acetyl-CoA + Acyl-CoA ⇌ CoA + 3-Oxoacyl-CoA in the cytosol. Acyl-CoA:acetyl-CoA C-acyltransferase (EC 2.3.1.9, 2.3.1.16), encoded by QQR26025_1 or QQR26026_1.
- Acetyl-CoA + Lauroyl-CoA ⇌ CoA + 3-Oxotetradecanoyl-CoA in the cytosol. Lauroyl-CoA:acetyl-CoA C-acyltransferase (EC 2.3.1.9, 2.3.1.16), encoded by QQR26025_1 or QQR26026_1.
- Acetyl-CoA + OPC6-CoA ⇌ CoA + 3-Oxo-OPC8-CoA in the cytosol. rxn07681 (EC 2.3.1.9, 2.3.1.16), encoded by QQR26025_1 or QQR26026_1.
- Acetyl-CoA + OPC4-CoA ⇌ CoA + 3-Oxo-OPC6-CoA in the cytosol. rxn07685 (EC 2.3.1.9, 2.3.1.16), encoded by QQR26025_1 or QQR26026_1.
- Acetyl-CoA + (+)-7-Isojasmonic acid CoA ⇌ CoA + 3-Oxo-OPC4-CoA in the cytosol. rxn07689 (EC 2.3.1.9, 2.3.1.16), encoded by QQR26025_1 or QQR26026_1.
- Acetyl-CoA + (4Z,7Z,10Z,13Z,16Z,19Z)-Docosahexaenoyl-CoA ⇌ CoA + (6Z,9Z,12Z,15Z,18Z,21Z)-3-Oxotetracosahexa-6,9,12,15,18,21-enoyl-CoA in the cytosol. rxn07727 (EC 2.3.1.9, 2.3.1.16), encoded by QQR26025_1 or QQR26026_1.
- Acetyl-CoA + (4Z,7Z,10Z,13Z,16Z)-Docosapentaenoyl-CoA ⇌ CoA + (6Z,9Z,12Z,15Z,18Z)-3-Oxotetracosapenta-6,9,12,15,18-enoyl-CoA in the cytosol. rxn07743 (EC 2.3.1.9, 2.3.1.16), encoded by QQR26025_1 or QQR26026_1.
- CoA + 7-Methyl-3-oxo-6-octenoyl-CoA ⇌ Acetyl-CoA + 5-Methylhex-4-enoyl-CoA in the cytosol. 7-methyl-3-oxo-6-octenoyl-CoA:acetyl-CoA C-acyltransferase (EC 2.3.1.9, 2.3.1.16), encoded by QQR26025_1 or QQR26026_1.
- CoA + 5-Methyl-3-oxo-4-hexenoyl-CoA ⇌ H+ + Acetyl-CoA + Dimethylacryloyl-CoA in the cytosol. 3-methylcrotonyl-CoA:acetyl-CoA C-acyltransferase (EC 2.3.1.9, 2.3.1.16), encoded by QQR26025_1 or QQR26026_1.
- 3-Hydroxyisovaleryl-CoA ⇌ H2O + H+ + Dimethylacryloyl-CoA in the cytosol. 3-Hydroxyisopentyl-CoA hydro-lyase (EC 4.2.1.17), encoded by QQR26031_1.
- 3-Hydroxypropanoyl-CoA ⇌ H2O + Acrylyl-CoA in the cytosol. 3-Hydroxypropionyl-CoA hydro-lyase (EC 4.2.1.116), encoded by QQR26031_1.
- (S)-3-Hydroxydodecanoyl-CoA ⇌ H2O + (2E)-Dodecenoyl-CoA in the cytosol. (S)-3-Hydroxydodecanoyl-CoA hydro-lyase (EC 4.2.1.74), encoded by QQR26031_1.
- 2-methyl-3-hydroxy-butyryl-CoA ⇌ H2O + Tiglyl-CoA in the cytosol. (2S,3S)-3-Hydroxy-2-methylbutanoyl-CoA hydro-liase (EC 4.2.1.17), encoded by QQR26031_1.
- H2O + H+ + Tiglyl-CoA ⇌ 3-Hydroxy-2-methyl-butyryl-CoA in the cytosol. Enoyl-CoA-hydratase-1 (EC 4.2.1.17), encoded by QQR26031_1.
- H2O + Methacrylyl-CoA ⇌ (S)-3-Hydroxyisobutyryl-CoA in the cytosol. (S)-3-Hydroxyisobutyryl-CoA hydro-lyase (EC 4.2.1.17), encoded by QQR26031_1.
- (S)-3-Hydroxyhexadecanoyl-CoA ⇌ H2O + (2E)-Hexadecenoyl-CoA in the cytosol. (S)-3-Hydroxyhexadecanoyl-CoA hydro-lyase (EC 4.2.1.74), encoded by QQR26031_1.
- (S)-3-Hydroxytetradecanoyl-CoA ⇌ H2O + (2E)-Tetradecenoyl-CoA in the cytosol. (S)-3-Hydroxytetradecanoyl-CoA hydro-lyase (EC 4.2.1.74), encoded by QQR26031_1.
- (S)-Hydroxydecanoyl-CoA ⇌ H2O + (2E)-Decenoyl-CoA in the cytosol. (S)-Hydroxydecanoyl-CoA hydro-lyase (EC 4.2.1.74), encoded by QQR26031_1.
- (S)-Hydroxyoctanoyl-CoA ⇌ H2O + (2E)-Octenoyl-CoA in the cytosol. (S)-Hydroxyoctanoyl-CoA hydro-lyase (EC 4.2.1.74), encoded by QQR26031_1.
- (S)-Hydroxyhexanoyl-CoA ⇌ H2O + (2E)-Hexenoyl-CoA in the cytosol. (S)-Hydroxyhexanoyl-CoA hydro-lyase (EC 4.2.1.74), encoded by QQR26031_1.
- CoA + 3alpha,7alpha-Dihydroxy-5beta-24-oxocholestanoyl-CoA → Propionyl-CoA + Chenodeoxyglycocholoyl-CoA in the cytosol. acetyl-CoA C-acyltransferase, putative / 3-ketoacyl-CoA thiolase, putative (EC 2.3.1.9, 2.3.1.16), encoded by QQR26025_1 or QQR26026_1.
- H2O + cis-2-Methyl-5-isopropylhexa-2,5-dienoyl-CoA ⇌ 3-Hydroxy-2,6-dimethyl-5-methylene-heptanoyl-CoA in the cytosol. cis-2-Methyl-5-isopropylhexa-2,5-dienoyl-CoA hydro-lyase (EC 4.2.1.17), encoded by QQR26031_1.
- H2O + trans-2-Methyl-5-isopropylhexa-2,5-dienoyl-CoA ⇌ 3-Hydroxy-2,6-dimethyl-5-methylene-heptanoyl-CoA in the cytosol. trans-2-Methyl-5-isopropylhexa-2,5-dienoyl-CoA hydro-lyase (EC 4.2.1.17), encoded by QQR26031_1.
- H2O + 5-Carboxy-2-pentenoyl-CoA ⇌ H+ + (3S)-3-Hydroxyadipyl-CoA in the cytosol. (3S)-3-hydroxyacyl-CoA hydro-lyase (EC 4.2.1.17), encoded by QQR26031_1.
- (S)-3-Hydroxyacyl-CoA ⇌ H2O + trans-2-Enoyl-CoA in the cytosol. (3S)-3-Hydroxyacyl-CoA hydro-lyase (EC 4.2.1.74), encoded by QQR26031_1.
- (R)-3-Hydroxyacyl-CoA ⇌ H2O + cis-2,3-Dehydroacyl-CoA in the cytosol. (3R)-3-Hydroxyacyl-CoA hydro-lyase (EC 4.2.1.17), encoded by QQR26031_1.
- 3-Hydroxy-OPC8-CoA ⇌ H2O + trans-2-Enoyl-OPC8-CoA in the cytosol. rxn07679 (EC 4.2.1.74), encoded by QQR26031_1.
- 3-Hydroxy-OPC6-CoA ⇌ H2O + trans-2-Enoyl-OPC6-CoA in the cytosol. rxn07683 (EC 4.2.1.74), encoded by QQR26031_1.
- 3-Hydroxy-OPC4-CoA ⇌ H2O + trans-2-Enoyl-OPC4-CoA in the cytosol. rxn07687 (EC 4.2.1.74), encoded by QQR26031_1.
- H2O + (2E)-5-Methylhexa-2,4-dienoyl-CoA ⇌ 3-Hydroxy-5-methylhex-4-enoyl-CoA in the cytosol. 3-hydroxy-5-methylhex-4-enoyl-CoA hydro-lyase (EC 4.2.1.17), encoded by QQR26031_1.
- (S)-3-Hydroxyoctadecanoyl-CoA ⇌ H2O + (2E)-Octadecenoyl-CoA in the cytosol. 3-hydroxyacyl-CoA dehydratase (3-hydroxyoctadecanoyl-CoA) (EC 4.2.1.17), encoded by QQR26031_1.
- CoA + 3-Oxostearoyl-CoA → H+ + Acetyl-CoA + Palmitoyl-CoA in the cytosol. 3-ketoacyl-CoA thiolase (EC 2.3.1.9, 2.3.1.16), encoded by QQR26025_1 or QQR26026_1.
- O2 + Palmitoyl-CoA → H2O2 + (2E)-Hexadecenoyl-CoA in the cytosol. acyl-CoA oxidase (hexadecanoyl-CoA), peroxisomal (EC 1.3.3.6), encoded by QQR25552_1.
- H+ + O2 + strcoa → H2O2 + (2E)-Octadecenoyl-CoA in the cytosol. acyl-CoA oxidase (octadecanoyl-CoA), peroxisomal (EC 1.3.3.6), encoded by QQR25552_1.
- O2 + Myristoyl-CoA → H2O2 + (2E)-Tetradecenoyl-CoA in the cytosol. acyl-CoA oxidase (EC 1.3.3.6), encoded by QQR25552_1.
- O2 + Lauroyl-CoA → H2O2 + (2E)-Dodecenoyl-CoA in the cytosol. acyl-CoA oxidase (dodecanoyl-CoA), peroxisomal (EC 1.3.3.6), encoded by QQR25552_1.
- O2 + Decanoyl-CoA → H2O2 + (2E)-Decenoyl-CoA in the cytosol. acyl-CoA oxidase (decanoyl-CoA), peroxisomal (EC 1.3.3.6), encoded by QQR25552_1.
- H2O + H+ + Methacrylyl-CoA ⇌ 3-Hydroxyisobutyryl-CoA in the cytosol. Enoyl-CoA hydratase (EC 4.2.1.17), encoded by QQR26031_1.

Subsystem: docosahexaenoate biosynthesis III (6-desaturase, mammals)